A KEGG organism pathway
Organism: Vibrio cholerae O1 2010EL-1786 (Prokaryotes > Bacteria > other Gammaproteobacteria > Vibrio)
Genes are placed on KEGG's reference pathway by orthology. The organism may not use every step.
Only part of this genome's gene assignments is listed here.

## Genes
icd (Vch1786_I0645): isocitrate dehydrogenase [K00031; EC 1.1.1.42]
Vch1786_I2702: alanine-glyoxylate transaminase / serine-glyoxylate transaminase / serine-pyruvate transaminase [K00830; EC 2.6.1.44, 2.6.1.45, 2.6.1.51]
Vch1786_I1476: long-chain acyl-CoA synthetase [K01897; EC 6.2.1.3]
Vch1786_I1831: conserved hypothetical protein [K01897; EC 6.2.1.3]
Vch1786_I1973: long-chain acyl-CoA synthetase [K01897; EC 6.2.1.3]
rfbL (Vch1786_I2533): RfbL protein [K01897; EC 6.2.1.3]
nudC (Vch1786_I2624): NADH pyrophosphatase [K03426; EC 3.6.1.22]
katB (Vch1786_I1082): catalase [K03781; EC 1.11.1.6]
sodB (Vch1786_I1537): superoxide dismutase, Fe-Mn family [K04564; EC 1.15.1.1]
sodA (Vch1786_I2188): superoxide dismutase, Fe-Mn family [K04564; EC 1.15.1.1]

Name of this pathway: Peroxisome - Vibrio cholerae O1 2010EL-1786
KEGG pathway vce04146
Class: Cellular Processes > Transport and catabolism
